One subsystem of iML1515_trimmed (MathCancer/PhysiCell), a genome-scale metabolic model of Escherichia coli str. K-12 substr. MG1655: 2 reactions.
The model file names no subsystems; reactions are grouped by the subsystem or pathway that their identifiers have in BiGG, VMH, KEGG or MetaCyc, so a group may be only a fragment of its pathway.

Boundary reactions, extracellular space, leaves the system: Pyruvate; L-Malate.

Subsystem: C4 photosynthetic carbon assimilation cycle, NADP-ME type